Generated by homology with MetaCyc database (JunGeng/Microbiota-D3): anhydromuropeptides recycling I
Organism: Eubacterium ventriosum ATCC 27560
6 reactions and 6 genes.

- N-Acetyl-D-glucosamine 6-phosphate + H2O => acetate + D-Glucosamine phosphate in the system. N-acetylglucosamine-6-phosphate deacetylase (EC 3.5.1.25), encoded by nagA [WP_005360539.1].
- D-Glucosamine phosphate <=> alpha-D-glucosamine 1-phosphate in the system. phosphoglucosamine mutase (EC 5.4.2.10), encoded by glmM [WP_005361741.1].
- acetyl-CoA + alpha-D-glucosamine 1-phosphate => CoA + N-acetyl-alpha-D-glucosamine 1-phosphate + H+ in the system. glucosamine-1-phosphate N-acetyltransferase;glucosamine-1-phosphate acetyltransferase (EC 2.3.1.157), encoded by NQ558_RS07540 [WP_005364067.1].
- N-acetyl-alpha-D-glucosamine 1-phosphate + H+ + UTP => diphosphate + UDP-N-acetyl-alpha-D-glucosamine in the system. UDP-N-acetylglucosamine pyrophosphorylase;N-acetylglucosamine-1-phosphate uridylyltransferase;N-acetylglucosamine-1-phosphate uridyltransferase;UDP-N-acetylglucosamine diphosphorylase (EC 2.7.7.23), encoded by NQ558_RS07475 [WP_005364048.1] or NQ558_RS07540 [WP_005364067.1].
- phosphoenolpyruvate + UDP-N-acetyl-alpha-D-glucosamine => phosphate + UDP-N-acetyl-alpha-D-glucosamine-enolpyruvate in the system. UDP-N-acetylglucosamine 1-carboxyvinyltransferase;UDP-N-acetylglucosamine enolpyruvyl transferase (EC 2.5.1.7), encoded by NQ558_RS05530 [WP_005358843.1].
- NADPH + H+ + UDP-N-acetyl-alpha-D-glucosamine-enolpyruvate => NADP+ + UDP-N-acetyl-alpha-D-muramate in the system. UDP-N-acetylenolpyruvylglucosamine reductase;UDP-N-acetylenolpyruvoylglucosamine reductase (EC 1.3.1.98), encoded by murB [WP_005358908.1].

Genes: glmM, NQ558_RS07540, murB, NQ558_RS05530, nagA, NQ558_RS07475